Exchange/demand reaction in Leptotrichia wadei DSM 19758
Subsystem of AGORA2 Leptotrichia wadei DSM 19758, a genome-scale metabolic model of Leptotrichia wadei DSM 19758, version 2.01. It holds 115 reactions and 103 genes.
Reactions are grouped by the subsystem they have in other AGORA2 strains.

- ATP + Water => ADP + proton + hydrogenphosphate in the cytoplasm. Demand for ATP, Cytosolic, no gene assigned.
- => DNA replication in the cytoplasm. DNA replication, encoded by unknown gene and B055_RS0101075 and unknown genes and (B055_RS0111235 or B055_RS0105660) and unknown gene and B055_RS0103620 and B055_RS0100245 and B055_RS11915 and B055_RS0106620 and B055_RS0103615 and unknown gene and B055_RS0102185 and B055_RS0106465 and B055_RS0101465 and B055_RS0106535 and unknown gene and B055_RS0105480 and B055_RS0103865 and B055_RS0111155 and B055_RS0102410 and B055_RS0103660 and unknown gene.
- => Protein biosynthesis in the cytoplasm. Protein biosynthesis, encoded by B055_RS0103000 and B055_RS0107915 and B055_RS0103870 and B055_RS0102925 and B055_RS0111060 and B055_RS0105190 and B055_RS0105540 and B055_RS0102900 and B055_RS0106525 and B055_RS0101100 and B055_RS0103155 and B055_RS0102940 and B055_RS0102930 and B055_RS0109980 and B055_RS0102905 and B055_RS0103650 and B055_RS0104330 and B055_RS0106980 and B055_RS0102935 and B055_RS0103860 and B055_RS0102950 and B055_RS0110485 and B055_RS0102915 and B055_RS0102955 and B055_RS0105515 and B055_RS0104195 and B055_RS0111285 and B055_RS0110585 and B055_RS0102995 and B055_RS0106990 and B055_RS0108915 and B055_RS0102965 and B055_RS0106115 and B055_RS0111150 and B055_RS0101800 and B055_RS0100575 and B055_RS0106970 and B055_RS0106975 and B055_RS0101095 and B055_RS0110670 and B055_RS0100355 and B055_RS0102970 and B055_RS0104540 and B055_RS0100345 and B055_RS0102050 and B055_RS0104120 and B055_RS0103120 and B055_RS0105510 and B055_RS0104010 and B055_RS0106105 and B055_RS0106960 and B055_RS0105505 and unknown gene and B055_RS0102320 and B055_RS0102910 and B055_RS0102960 and B055_RS0104190 and B055_RS0104350 and B055_RS0103005 and B055_RS0108935 and B055_RS0104095 and B055_RS0102990 and B055_RS0109520 and B055_RS0102945 and B055_RS0106510 and B055_RS0105195 and unknown gene and B055_RS0102920 and B055_RS0102985 and B055_RS0106505 and B055_RS0106250 and B055_RS0108930 and B055_RS0102975 and B055_RS0108125 and B055_RS0107860 and B055_RS0107095 and B055_RS0110160.
- => RNA transcription in the cytoplasm. RNA transcription, encoded by B055_RS0107835 and B055_RS0105500 and B055_RS0105475 and B055_RS0106985 and (B055_RS0108560 or B055_RS11480) and unknown gene and B055_RS0103645 and B055_RS0105495 and unknown genes and B055_RS0101770 and B055_RS0107505 and B055_RS0100440.
Boundary reactions, cytoplasm, leaves the system: 4-Hydroxy-benzyl alcohol; 5-deoxyribose; Hydroquinone; Biotin.
Boundary reactions, cytoplasm, both ways: 4,5-dihydroxy-2,3-pentanedione; Produced biomass.
Boundary reactions, extracellular, both ways: meso-2,6-Diaminoheptanedioate; 7-Aminoclonazepam; Acetate; Acetaldehyde; N-acetyl-D-glucosamine; L-alanine; L-alanyl-L-aspartate; L-alanyl-L-glutamine; L-alanyl-L-glutamate; L-alanylglycine; L-alanyl-L-histidine; L-alanyl-L-leucine; L-alanyl-L-threonine; 7-Amino Nitrozepam; Arbutin; L-arginine; Arsenobetaine; Biotin; calcium(2+); Cadmium; cellobiose; L-cysteinylglycine; Chloramphenicol; Chloride; Carbon dioxide; Co2+; chromate; crotonobetaine; Cu2+; Clonazepam; Gemcitabine; 2,2-Difluorodeoxyuridine; Ethanol; Fe2+; Fe3+; Folate; Formate; D-Fructose; Fumarate; galactitol; D-Glucosamine; gamma-butyrobetaine; D-glucose; L-glutamine; L-glutamate; Glycine; Glycyl-L-asparagine; Glycyl-L-aspartate; glycine betaine; Gly-Cys; Glycyl-L-glutamine; Glycyl-L-glutamate; Glycylleucine; Glycyl-L-methionine; Glycylphenylalanine; Glycylproline; Glycyl-L-tyrosine; proton; Water; Bicarbonate; Hg2+; Hypoxanthine; L-isoleucine; potassium; D-lactate; L-lactate; L-leucine; Maltose; D-Mannose; D-Methionine; L-methionine; L-methionyl-L-alanine; L-methionine-R-sulfoxide; L-Methionine Sulfoxide; magnesium; Mn2+; D-Mannitol; Menaquinone 7; Sodium; Nitrosochloramphenicol; Ammonium; Nitrazepam, Benzalin, Neozepam; O2; octadecanoate (n-C18:0); Ornithine; Lead; L-phenylalanine; Protoheme; hydrogenphosphate; (R)-Pantothenate; Salicin; D-glucitol; L-serine; Siroheme; sulfate; Spermidine; Succinate; Sucrose; Thiamin; Trehalose; thiosulfate(2-); tetradecanoate (n-C14:0); L-tyrosine; L-valine; Zinc.